AGORA2 Cellulomonas massiliensis JC225: Purine catabolism
Organism: Cellulomonas massiliensis JC225
9 reactions and 7 genes.

1. 5aizc decarboxylase (5AIZCDC), EC 4.1.1.21
   5-amino-1-(5-phospho-D-ribosyl)imidazole-4-carboxylate + H+ -> 5-amino-1-(5-phospho-D-ribosyl)imidazole + CO2  (cytosol)
   Genes: (HGCM_RS09580 and HGCM_RS09575) or HGCM_RS09575 or HGCM_RS09580

2. Adenosine Deaminase (ADA), EC 3.5.4.4
   Adenosine + H2O + H+ -> Inosine + Ammonium  (cytosol)
   Genes: HGCM_RS00435 or HGCM_RS07845

3. Purine-Nucleoside Phosphorylase (Inosine) (PUNP5), EC 2.4.2.1, 2.4.2.15
   Inosine + phosphate <-> Hypoxanthine + alpha-D-Ribose 1-phosphate  (cytosol)
   Genes: HGCM_RS00420

4. Purine-Nucleoside Phosphorylase (Deoxyinosine) (PUNP6), EC 2.4.2.1, 2.4.2.4
   Deoxyinosine + phosphate <-> 2-Deoxy-D-ribose 1-phosphate + Hypoxanthine  (cytosol)
   Genes: HGCM_RS00420

5. Purine-Nucleoside Phosphorylase (Deoxyadenosine) (PUNP2), EC 2.4.2.1
   2-deoxyadenosine + phosphate <-> 2-Deoxy-D-ribose 1-phosphate + Adenine  (cytosol)
   Genes: HGCM_RS00420

6. Purine-Nucleoside Phosphorylase (Deoxyguanosine) (PUNP4), EC 2.4.2.1, 2.4.2.4
   Deoxyguanosine + phosphate <-> 2-Deoxy-D-ribose 1-phosphate + Guanine  (cytosol)
   Genes: HGCM_RS00420

7. Purine-Nucleoside Phosphorylase (Guanosine) (PUNP3), EC 2.4.2.1, 2.4.2.15
   Guanosine + phosphate <-> Guanine + alpha-D-Ribose 1-phosphate  (cytosol)
   Genes: HGCM_RS00420

8. 5-Nucleotidase (IMP) (NTD11), EC 3.1.3.5, 3.1.3.99
   H2O + IMP -> Inosine + phosphate  (cytosol)
   Genes: HGCM_RS13675

9. Xanthine phosphoribosyltransferase, reversible (XPPTr), EC 2.4.2.22, 2.4.2.8
   Diphosphate + Xanthosine 5-phosphate <-> 5-Phospho-alpha-D-ribose 1-diphosphate + Xanthine  (cytosol)
   Genes: HGCM_RS05990

Genes: HGCM_RS09580, HGCM_RS09575, HGCM_RS00435, HGCM_RS07845, HGCM_RS13675, HGCM_RS00420, HGCM_RS05990